Organism: Homo sapiens
Category: Metabolic

## Summary
A triglyceride (TG, triacylglycerol, TAG, or triacylglyceride) is an ester derived from glycerol and three fatty acids. Triglycerides are the main constituents of body fat in humans and other animals, as well as vegetable fat. They are also present in the blood to enable the bidirectional transference of adipose fat and blood glucose from the liver, and are a major component of human skin oils. (Wikipedia) De novo biosynthesis of triglycerides is also known as the phosphatidic acid pathway, and it is mainly associated with the liver and adipose tissue. All membrane-localized enzymes are coloured dark green in the image. First, dihydroxyacetone phosphate (or glycerone phosphate) from glycolysis is used by the cytosolic enzyme glycerol-3-phosphate dehydrogenase [NAD(+)] to synthesize sn-glycerol 3-phosphate. Second, the mitochondrial outer membrane enzyme glycerol-3-phosphate acyltransferase esterifies an acyl-group to the sn-1 position of sn-glycerol 3-phosphate to form 1-acyl-sn-glycerol 3-phosphate (lysophosphatidic acid or LPA). The next three steps are localized to the endoplasmic reticulum membrane. The enzyme 1-acyl-sn-glycerol-3-phosphate acyltransferase converts LPA into phosphatidic acid (1,2-diacyl-sn-glycerol 3-phosphate) by esterifying an acyl-group to the sn-2 position of the glycerol backbone. Next, magnesium-dependent phosphatidate phosphatase catalyzes the conversion of phosphatidic acid into diacylglycerol. Last, the enzyme diacylglycerol O-acyltransferase synthesizes triacylglycerol from diacylglycerol and a fatty acyl-CoA.

## Proteins
Glycerol-3-phosphate acyltransferase 1, mitochondrial (GPAM, Q9HCL2); Glycerol-3-phosphate dehydrogenase [NAD(+)], cytoplasmic (GPD1, P21695); 1-acyl-sn-glycerol-3-phosphate acyltransferase alpha (AGPAT1, Q99943); Diacylglycerol O-acyltransferase 1 (DGAT1, O75907); Phosphatidate phosphatase LPIN1 (LPIN1, Q14693)

## Metabolites
Coenzyme A; DG(i-24:0/i-17:0/0:0); Dihydroxyacetone phosphate; Glycerol 3-phosphate; Hydrogen Ion; Isoheptadecanoyl-CoA; Isooctadecanoyl-CoA; Isotetracosanoyl-CoA; LPA(i-24:0/0:0); NAD; NADH; PA(i-24:0/i-17:0); Phosphate; TG(i-24:0/i-17:0/i-18:0); Water

## Reactions and transport
1. NADH + Dihydroxyacetone phosphate + Hydrogen Ion => NAD + Glycerol 3-phosphate; enzyme: Glycerol-3-phosphate dehydrogenase [NAD(+)], cytoplasmic (GPD1)
2. Isotetracosanoyl-CoA + Glycerol 3-phosphate => Coenzyme A + LPA(i-24:0/0:0); enzyme: Glycerol-3-phosphate acyltransferase 1, mitochondrial (GPAM)
3. Isoheptadecanoyl-CoA + LPA(i-24:0/0:0) => Coenzyme A + PA(i-24:0/i-17:0); enzyme: 1-acyl-sn-glycerol-3-phosphate acyltransferase alpha (AGPAT1)
4. Water + PA(i-24:0/i-17:0) => DG(i-24:0/i-17:0/0:0) + Phosphate; enzyme: Phosphatidate phosphatase LPIN1 (LPIN1)
5. DG(i-24:0/i-17:0/0:0) + Isooctadecanoyl-CoA => Coenzyme A + TG(i-24:0/i-17:0/i-18:0); enzyme: Diacylglycerol O-acyltransferase 1 (DGAT1)

## Linked pathways
Glycolysis via Dihydroxyacetone phosphate

## References
PMID 18238778, PMID 21873652, PMID 16214399, PMID 8944226, PMID 24549054, PMID 7772607, PMID 14702039, PMID 17974005

Pathway: De Novo Triacylglycerol Biosynthesis TG(i-24:0/i-17:0/i-18:0) (SMP0043142, PW044046)